One subsystem of AGORA2 Peptoniphilus coxii DNF00729, a genome-scale metabolic model of Peptoniphilus coxii DNF00729, version 2.01: 8 reactions and 7 genes.
Reactions are grouped by the subsystem they have in other AGORA2 strains.

reaction | equation | compartment | EC | gene rule | PMID
5aizc decarboxylase | 5-amino-1-(5-phospho-D-ribosyl)imidazole-4-carboxylate + H+ → 5-amino-1-(5-phospho-D-ribosyl)imidazole + CO2 | cytoplasm | 4.1.1.21 | (unknown gene and HMPREF1863_RS07530) or HMPREF1863_RS07530 | -
5-Nucleotidase (IMP) | H2O + IMP → Inosine + phosphate | cytoplasm | 3.1.3.5, 3.1.3.99 | HMPREF1863_RS06175 | -
Purine-Nucleoside Phosphorylase (Inosine) | Inosine + phosphate ⇌ Hypoxanthine + alpha-D-Ribose 1-phosphate | cytoplasm | 2.4.2.1, 2.4.2.15 | HMPREF1863_RS05095 or HMPREF1863_RS07630 | -
Purine-Nucleoside Phosphorylase (Deoxyinosine) | Deoxyinosine + phosphate ⇌ 2-Deoxy-D-ribose 1-phosphate + Hypoxanthine | cytoplasm | 2.4.2.1, 2.4.2.4 | HMPREF1863_RS05095 or HMPREF1863_RS07630 | -
Purine-Nucleoside Phosphorylase (Deoxyadenosine) | 2-deoxyadenosine + phosphate ⇌ 2-Deoxy-D-ribose 1-phosphate + Adenine | cytoplasm | 2.4.2.1 | HMPREF1863_RS05095 or HMPREF1863_RS07630 | -
Purine-Nucleoside Phosphorylase (Deoxyguanosine) | Deoxyguanosine + phosphate ⇌ 2-Deoxy-D-ribose 1-phosphate + Guanine | cytoplasm | 2.4.2.1, 2.4.2.4 | HMPREF1863_RS05095 or HMPREF1863_RS07630 | -
Purine-Nucleoside Phosphorylase (Guanosine) | Guanosine + phosphate ⇌ Guanine + alpha-D-Ribose 1-phosphate | cytoplasm | 2.4.2.1, 2.4.2.15 | HMPREF1863_RS05095 or HMPREF1863_RS07630 | -
Xanthine phosphoribosyltransferase, reversible | Diphosphate + Xanthosine 5-phosphate ⇌ 5-Phospho-alpha-D-ribose 1-diphosphate + Xanthine | cytoplasm | 2.4.2.22, 2.4.2.8 | HMPREF1863_RS05800 or HMPREF1863_RS03490 or HMPREF1863_RS01670 | -

Subsystem: Purine catabolism